Pathway: Terpenoid backbone biosynthesis - Salmonella enterica subsp. enterica serovar Paratyphi A AKU12601
KEGG pathway sek00900
Organism: Salmonella enterica subsp. enterica serovar Paratyphi A AKU12601 (Prokaryotes > Bacteria > Enterobacteria > Salmonella)
Genes are placed on KEGG's reference pathway by orthology. The organism may not use every step.
Class: Metabolism > Metabolism of terpenoids and polyketides

Terpenoids, also known as isoprenoids, are a large class of natural products consisting of isoprene (C5) units. There are two biosynthetic pathways, the mevalonate pathway and the non-mevalonate pathway or the MEP/DOXP pathway, for the terpenoid building blocks: isopentenyl diphosphate (IPP) and dimethylallyl diphosphate (DMAPP). The action of prenyltransferases then generates higher-order building blocks: geranyl diphosphate (GPP), farsenyl diphosphate (FPP), and geranylgeranyl diphosphate (GGPP), which are the precursors of monoterpenoids (C10), sesquiterpenoids (C15), and diterpenoids (C20), respectively. Condensation of these building blocks gives rise to the precursors of sterols (C30) and carotenoids (C40). The MEP/DOXP pathway is absent in higher animals and fungi, but in green plants the MEP/DOXP and mevalonate pathways co-exist in separate cellular compartments. The MEP/DOXP pathway, operating in the plastids, is responsible for the formation of essential oil monoterpenes and linalyl acetate, some sesquiterpenes, diterpenes, and carotenoids and phytol. The mevalonate pathway, operating in the cytosol, gives rise to triterpenes, sterols, and most sesquiterpenes.

C5 isoprenoid biosynthesis, non-mevalonate pathway (module M00096, complete in this genome):
1) D-Glyceraldehyde 3-phosphate + Pyruvate <=> 1-Deoxy-D-xylulose 5-phosphate. Pyruvate + D-Glyceraldehyde 3-phosphate <=> 1-Deoxy-D-xylulose 5-phosphate + CO2 (R05636, EC 2.2.1.7). Catalysed by 1-deoxy-D-xylulose-5-phosphate synthase: SSPA2143.
2) 1-Deoxy-D-xylulose 5-phosphate => 2-C-Methyl-D-erythritol 4-phosphate. 2-C-Methyl-D-erythritol 4-phosphate + NADP+ <=> 1-Deoxy-D-xylulose 5-phosphate + NADPH + H+ (R05688, EC 1.1.1.267). Catalysed by 1-deoxy-D-xylulose-5-phosphate reductoisomerase: SSPA0219.
3) 2-C-Methyl-D-erythritol 4-phosphate => 4-(Cytidine 5'-diphospho)-2-C-methyl-D-erythritol. 2-C-Methyl-D-erythritol 4-phosphate + CTP <=> 4-(Cytidine 5'-diphospho)-2-C-methyl-D-erythritol + Diphosphate (R05633, EC 2.7.7.60). Catalysed by 2-C-methyl-D-erythritol 4-phosphate cytidylyltransferase: SSPA2598.
4) 4-(Cytidine 5'-diphospho)-2-C-methyl-D-erythritol => 2-Phospho-4-(cytidine 5'-diphospho)-2-C-methyl-D-erythritol. 4-(Cytidine 5'-diphospho)-2-C-methyl-D-erythritol + ATP <=> 2-Phospho-4-(cytidine 5'-diphospho)-2-C-methyl-D-erythritol + ADP (R05634, EC 2.7.1.148). Catalysed by 4-diphosphocytidyl-2-C-methyl-D-erythritol kinase: SSPA1021.
5) 2-Phospho-4-(cytidine 5'-diphospho)-2-C-methyl-D-erythritol => 2-C-Methyl-D-erythritol 2,4-cyclodiphosphate. 2-Phospho-4-(cytidine 5'-diphospho)-2-C-methyl-D-erythritol <=> 2-C-Methyl-D-erythritol 2,4-cyclodiphosphate + CMP (R05637, EC 4.6.1.12). Catalysed by 2-C-methyl-D-erythritol 2,4-cyclodiphosphate synthase: SSPA2597.
6) 2-C-Methyl-D-erythritol 2,4-cyclodiphosphate => 1-Hydroxy-2-methyl-2-butenyl 4-diphosphate. 2-C-Methyl-D-erythritol 2,4-cyclodiphosphate + 2 Reduced ferredoxin <=> 1-Hydroxy-2-methyl-2-butenyl 4-diphosphate + H2O + 2 Oxidized ferredoxin (R08689, EC 1.17.7.1). Catalysed by (E)-4-hydroxy-3-methylbut-2-enyl-diphosphate synthase: SSPA0324. Alternatively: 1-Hydroxy-2-methyl-2-butenyl 4-diphosphate + H2O + Oxidized flavodoxin <=> 2-C-Methyl-D-erythritol 2,4-cyclodiphosphate + Reduced flavodoxin (R10859, EC 1.17.7.3). Catalysed by (E)-4-hydroxy-3-methylbut-2-enyl-diphosphate synthase: SSPA0324.
7) 1-Hydroxy-2-methyl-2-butenyl 4-diphosphate => Isopentenyl diphosphate. 1-Hydroxy-2-methyl-2-butenyl 4-diphosphate + 2 Reduced ferredoxin + 2 H+ <=> Isopentenyl diphosphate + 2 Oxidized ferredoxin + H2O (R05884, EC 1.17.7.4). Catalysed by 4-hydroxy-3-methylbut-2-en-1-yl diphosphate reductase: SSPA0046.
8) Isopentenyl diphosphate <=> Dimethylallyl diphosphate (R01123, EC 5.3.3.2). Catalysed by isopentenyl-diphosphate Delta-isomerase: SSPA2708.

C10-C20 isoprenoid biosynthesis, bacteria (module M00364, complete in this genome):
1) Dimethylallyl diphosphate + Isopentenyl diphosphate => Geranyl diphosphate. Dimethylallyl diphosphate + Isopentenyl diphosphate <=> Diphosphate + Geranyl diphosphate (R01658, EC 2.5.1.1). Catalysed by farnesyl diphosphate synthase: SSPA2142.
2) Geranyl diphosphate + Isopentenyl diphosphate => trans,trans-Farnesyl diphosphate. Geranyl diphosphate + Isopentenyl diphosphate <=> Diphosphate + trans,trans-Farnesyl diphosphate (R02003, EC 2.5.1.10). Catalysed by farnesyl diphosphate synthase: SSPA2142.
3) trans,trans-Farnesyl diphosphate + Isopentenyl diphosphate => Geranylgeranyl diphosphate. Reaction R02061. No gene is listed for this step.

Further reactions:
- Acetyl-CoA <=> Acetoacetyl-CoA. 2 Acetyl-CoA <=> CoA + Acetoacetyl-CoA (R00238, EC 2.3.1.9). Catalysed by acetyl-CoA C-acetyltransferase: SSPA2689.
- trans-Anhydromevalonate 5-phosphate => Isopentenyl phosphate. trans-Anhydromevalonate 5-phosphate <=> Isopentenyl phosphate + CO2 (R12895, EC 4.1.1.126). Catalysed by flavin prenyltransferase: SSPA0472.
- 1-Hydroxy-2-methyl-2-butenyl 4-diphosphate => Dimethylallyl diphosphate. Dimethylallyl diphosphate + 2 Oxidized ferredoxin + H2O <=> 1-Hydroxy-2-methyl-2-butenyl 4-diphosphate + 2 Reduced ferredoxin + 2 H+ (R08210, EC 1.17.7.4). Catalysed by 4-hydroxy-3-methylbut-2-en-1-yl diphosphate reductase: SSPA0046.
- trans,trans-Farnesyl diphosphate => di-trans,poly-cis-Undecaprenyl diphosphate. trans,trans-Farnesyl diphosphate + 8 Isopentenyl diphosphate <=> di-trans,poly-cis-Undecaprenyl diphosphate + 8 Diphosphate (R06447, EC 2.5.1.31). Catalysed by undecaprenyl diphosphate synthase: SSPA0220.
- trans,trans-Farnesyl diphosphate => all-trans-Octaprenyl diphosphate. trans,trans-Farnesyl diphosphate + 5 Isopentenyl diphosphate <=> all-trans-Octaprenyl diphosphate + 5 Diphosphate (R09248, EC 2.5.1.90). Catalysed by octaprenyl-diphosphate synthase: SSPA2960.

Compounds on the reference map, across all species:
Pyruvate; Acetyl-CoA; D-Glyceraldehyde 3-phosphate; Isopentenyl diphosphate; Dimethylallyl diphosphate; Acetoacetyl-CoA; Geranyl diphosphate; Geranylgeranyl diphosphate; (S)-3-Hydroxy-3-methylglutaryl-CoA; (R)-Mevalonate; trans,trans-Farnesyl diphosphate; (R)-5-Phosphomevalonate; (2E,6E)-Farnesol; (R)-5-Diphosphomevalonate; all-trans-Hexaprenyl diphosphate; cis-1,4-Polyisoprene; 2-trans,6-trans-Farnesal; all-trans-Nonaprenyl diphosphate; all-trans-Octaprenyl diphosphate; all-trans-Heptaprenyl diphosphate; Protein C-terminal S-farnesyl-L-cysteine; di-trans,poly-cis-Undecaprenyl diphosphate; Protein C-terminal S-farnesyl-L-cysteine methyl ester; Phytyl diphosphate; ditrans,polycis-Polyprenyl diphosphate; Polyprenol; 2-C-Methyl-D-erythritol 4-phosphate; 4-(Cytidine 5'-diphospho)-2-C-methyl-D-erythritol; 2-Phospho-4-(cytidine 5'-diphospho)-2-C-methyl-D-erythritol; 1-Deoxy-D-xylulose 5-phosphate; 2-C-Methyl-D-erythritol 2,4-cyclodiphosphate; 1-Hydroxy-2-methyl-2-butenyl 4-diphosphate; Isoprene; 2-cis,6-trans-Farnesyl diphosphate; all-trans-Decaprenyl diphosphate; trans,octacis-Decaprenyl diphosphate; Farnesylcysteine; 2-cis,6-cis-Farnesyl diphosphate; tritrans,heptacis-Undecaprenyl diphosphate; trans,polycis-Polyprenyl diphosphate; S-Farnesyl protein; trans,trans-Farnesyl phosphate; Isopentenyl phosphate; (R)-Mevalonate 3-phosphate; (R)-Mevalonate 3,5-bisphosphate; trans-Anhydromevalonate 5-phosphate

Modules complete in this genome:
- C10-C20 isoprenoid biosynthesis, bacteria (M00364)
- C5 isoprenoid biosynthesis, non-mevalonate pathway (M00096)

Related pathways:
- Glycolysis / Gluconeogenesis; Ubiquinone and other terpenoid-quinone biosynthesis; Cysteine and methionine metabolism
